Transport of unknown mechanism in an organism or community that the file does not name
Subsystem of SRR9220590.asm1 (Gibbons-Lab/2021_microbiome_course_data), a genome-scale metabolic model of an organism or community that the file does not name. It holds 8 reactions and 1 gene.
The model file names no subsystems; reactions are grouped by the subsystem or pathway that their identifiers have in BiGG, VMH, KEGG or MetaCyc, so a group may be only a fragment of its pathway.

reaction | equation | compartment | EC | gene rule | PMID
4ABZt: 4 Aminobenzoate mitochondrial transport via diffusion | 4-Aminobenzoate [cytosol] <-> 4-Aminobenzoate [extracellular space] | several | - | - | -
ADtr: Acetamide transport, extracellular | Acetamide [extracellular space] -> Acetamide [cytosol] | several | - | - | -
BTNTe: Release of biotin across the basolatral membrane | Biotin [cytosol] <-> Biotin [extracellular space] | several | - | k141_103_211 | -
HAMt | Hydroxylamine [extracellular space] -> Hydroxylamine [cytosol] | several | - | - | -
IBTOLt | Isobutanol [cytosol] -> Isobutanol [extracellular space] | several | - | - | -
PNTOte: Transport of (R)-Pantothenate | (R)-Pantothenate [extracellular space] <-> (R)-Pantothenate [cytosol] | several | - | - | -
THMtrbc: Thiamine transprot (passive - red blood cell) | Thiamin [extracellular space] <-> Thiamin [cytosol] | several | - | - | -
TMAMt | Trimethylamine [extracellular space] <-> Trimethylamine [cytosol] | several | - | - | -